Degradation of aromatic compounds - Pseudoblastomonas marina
KEGG pathway bmaa01220
Organism: Pseudoblastomonas marina (Prokaryotes > Bacteria > Alphaproteobacteria > Pseudoblastomonas)
Genes are placed on KEGG's reference pathway by orthology. The organism may not use every step.
Class: Pathway map

## Reactions
- trans-Cinnamate => cis-3-(3-Carboxyethenyl)-3,5-cyclohexadiene-1,2-diol. trans-Cinnamate + Oxygen + NADH + H+ <=> cis-3-(3-Carboxyethenyl)-3,5-cyclohexadiene-1,2-diol + NAD+ (R06783, EC 1.14.12.19). Catalysed by 3-phenylpropionate/trans-cinnamate dioxygenase ferredoxin reductase component: T8S45_12860.
- Phenylpropanoate => cis-3-(Carboxy-ethyl)-3,5-cyclo-hexadiene-1,2-diol. Phenylpropanoate + Oxygen + NADH + H+ <=> cis-3-(Carboxy-ethyl)-3,5-cyclo-hexadiene-1,2-diol + NAD+ (R06782, EC 1.14.12.19). Catalysed by 3-phenylpropionate/trans-cinnamate dioxygenase ferredoxin reductase component: T8S45_12860.
- 1-Hydroxymethylnaphthalene => 1-Naphthaldehyde. 1-Hydroxymethylnaphthalene + NAD+ <=> 1-Naphthaldehyde + NADH + H+ (R06917, EC 1.1.1.1). Catalysed by S-(hydroxymethyl)glutathione dehydrogenase / alcohol dehydrogenase: T8S45_09835, T8S45_13950.
- (2-Naphthyl)methanol => 2-Naphthaldehyde. (2-Naphthyl)methanol + NAD+ <=> 2-Naphthaldehyde + NADH + H+ (R06927, EC 1.1.1.1). Catalysed by S-(hydroxymethyl)glutathione dehydrogenase / alcohol dehydrogenase: T8S45_09835, T8S45_13950.
